Methane metabolism in Burkholderiales bacterium GJ-E10
Subsystem of KBase model GCF_000828975.1, a genome-scale metabolic model of Burkholderiales bacterium GJ-E10. It holds 3 reactions and 4 genes.
The model file names no subsystems; reactions are grouped by the subsystem or pathway that their identifiers have in BiGG, VMH, KEGG or MetaCyc, so a group may be only a fragment of its pathway.

- ATP + D-fructose-6-phosphate <=> ADP + H+ + D-fructose-1,6-bisphosphate in the cytosol. ATP:D-fructose-6-phosphate 1-phosphotransferase (EC 2.7.1.11), encoded by E1O_RS03910. KEGG R00756.
- H2O + D-fructose-1,6-bisphosphate => Phosphate + D-fructose-6-phosphate in the cytosol. D-Fructose-1,6-bisphosphate 1-phosphohydrolase (EC 3.1.3.11), encoded by E1O_RS07450. KEGG R00762.
- D-fructose-1,6-bisphosphate <=> Glycerone-phosphate + Glyceraldehyde3-phosphate in the cytosol. D-fructose-1,6-bisphosphate D-glyceraldehyde-3-phosphate-lyase (glycerone-phosphate-forming) (EC 4.1.2.13), encoded by E1O_RS00110 or E1O_RS12470. KEGG R01068.

Genes: E1O_RS03910, E1O_RS07450, E1O_RS00110, E1O_RS12470